A KEGG organism pathway
Organism: Borreliella garinii BgVir (Prokaryotes > Bacteria > Spirochaetota > Borreliella)
Derived from the reference map by orthology, which does not show that the pathway is active here.

Reactions
* L-Tyrosine => L-Tyrosyl-tRNA(Tyr). ATP + L-Tyrosine + tRNA(Tyr) <=> AMP + Diphosphate + L-Tyrosyl-tRNA(Tyr) (R02918, EC 6.1.1.1). Catalysed by tyrosyl-tRNA synthetase: tyrS (KK9_0374).
* L-Alanine => L-Alanyl-tRNA. ATP + L-Alanine + tRNA(Ala) <=> AMP + Diphosphate + L-Alanyl-tRNA (R03038, EC 6.1.1.7). Catalysed by alanyl-tRNA synthetase: alaS (KK9_0223).
* L-Arginine => L-Arginyl-tRNA(Arg). ATP + L-Arginine + tRNA(Arg) <=> AMP + Diphosphate + L-Arginyl-tRNA(Arg) (R03646, EC 6.1.1.19). Catalysed by arginyl-tRNA synthetase: argS (KK9_0619).
* L-Asparagine => L-Asparaginyl-tRNA(Asn). ATP + L-Asparagine + tRNA(Asn) <=> AMP + Diphosphate + L-Asparaginyl-tRNA(Asn) (R03648, EC 6.1.1.22). Catalysed by asparaginyl-tRNA synthetase: asnC (KK9_0100).
* L-Asparaginyl-tRNA(Asn) => L-Aspartyl-tRNA(Asn). L-Asparaginyl-tRNA(Asn) + L-Glutamate + Orthophosphate + ADP <=> L-Aspartyl-tRNA(Asn) + L-Glutamine + ATP + H2O (R04212, EC 6.3.5.6). Catalysed by aspartyl-tRNA(Asn)/glutamyl-tRNA(Gln) amidotransferase subunit A: gatA (KK9_0346); aspartyl-tRNA(Asn)/glutamyl-tRNA(Gln) amidotransferase subunit B: gatB (KK9_0345); aspartyl-tRNA(Asn)/glutamyl-tRNA(Gln) amidotransferase subunit C: gatC (KK9_0347).
* L-Cysteine => L-Cysteinyl-tRNA(Cys). ATP + L-Cysteine + tRNA(Cys) <=> AMP + Diphosphate + L-Cysteinyl-tRNA(Cys) (R03650, EC 6.1.1.16). Catalysed by cysteinyl-tRNA synthetase: cysS (KK9_0624).
* Glutaminyl-tRNA => L-Glutamyl-tRNA(Gln). Glutaminyl-tRNA + L-Glutamate + Orthophosphate + ADP <=> L-Glutamyl-tRNA(Gln) + L-Glutamine + ATP + H2O (R03905, EC 6.3.5.7). Catalysed by aspartyl-tRNA(Asn)/glutamyl-tRNA(Gln) amidotransferase subunit A: gatA; aspartyl-tRNA(Asn)/glutamyl-tRNA(Gln) amidotransferase subunit B: gatB; aspartyl-tRNA(Asn)/glutamyl-tRNA(Gln) amidotransferase subunit C: gatC.
* Glycine => Glycyl-tRNA(Gly). ATP + Glycine + tRNA(Gly) <=> AMP + Diphosphate + Glycyl-tRNA(Gly) (R03654, EC 6.1.1.14). Catalysed by glycyl-tRNA synthetase: glyS (KK9_0375).
* L-Histidine => L-Histidyl-tRNA(His). ATP + L-Histidine + tRNA(His) <=> AMP + Diphosphate + L-Histidyl-tRNA(His) (R03655, EC 6.1.1.21). Catalysed by histidyl-tRNA synthetase: hisS (KK9_0135).
* L-Isoleucine => L-Isoleucyl-tRNA(Ile). ATP + L-Isoleucine + tRNA(Ile) <=> AMP + Diphosphate + L-Isoleucyl-tRNA(Ile) (R03656, EC 6.1.1.5). Catalysed by isoleucyl-tRNA synthetase: ileS (KK9_0872).
* L-Leucine => L-Leucyl-tRNA. ATP + L-Leucine + tRNA(Leu) <=> AMP + Diphosphate + L-Leucyl-tRNA (R03657, EC 6.1.1.4). Catalysed by leucyl-tRNA synthetase: leuS (KK9_0256).
* L-Lysine => L-Lysyl-tRNA. ATP + L-Lysine + tRNA(Lys) <=> AMP + Diphosphate + L-Lysyl-tRNA (R03658, EC 6.1.1.6). Catalysed by lysyl-tRNA synthetase, class I: lysK (KK9_0692).
* L-Methionine => L-Methionyl-tRNA. ATP + L-Methionine + tRNA(Met) <=> AMP + Diphosphate + L-Methionyl-tRNA (R03659, EC 6.1.1.10). Catalysed by methionyl-tRNA synthetase: metG (KK9_0612).
* L-Methionyl-tRNA + 10-Formyltetrahydrofolate <=> Tetrahydrofolate + N-Formylmethionyl-tRNA (R03940, EC 2.1.2.9). Catalysed by methionyl-tRNA formyltransferase: fmt (KK9_0063).
* L-Phenylalanine => L-Phenylalanyl-tRNA(Phe). ATP + L-Phenylalanine + tRNA(Phe) <=> AMP + Diphosphate + L-Phenylalanyl-tRNA(Phe) (R03660, EC 6.1.1.20). Catalysed by phenylalanyl-tRNA synthetase alpha chain: pheS (KK9_0533); phenylalanyl-tRNA synthetase beta chain: pheT (KK9_0534).
* L-Proline => L-Prolyl-tRNA(Pro). ATP + L-Proline + tRNA(Pro) <=> AMP + Diphosphate + L-Prolyl-tRNA(Pro) (R03661, EC 6.1.1.15). Catalysed by prolyl-tRNA synthetase: proS (KK9_0411).
* L-Serine => L-Seryl-tRNA(Ser). ATP + L-Serine + tRNA(Ser) <=> AMP + Diphosphate + L-Seryl-tRNA(Ser) (R03662, EC 6.1.1.11). Catalysed by seryl-tRNA synthetase: serS (KK9_0230).
* L-Threonine => L-Threonyl-tRNA(Thr). ATP + L-Threonine + tRNA(Thr) <=> AMP + Diphosphate + L-Threonyl-tRNA(Thr) (R03663, EC 6.1.1.3). Catalysed by threonyl-tRNA synthetase: thrS (KK9_0754).
* L-Tryptophan => L-Tryptophanyl-tRNA(Trp). ATP + L-Tryptophan + tRNA(Trp) <=> AMP + Diphosphate + L-Tryptophanyl-tRNA(Trp) (R03664, EC 6.1.1.2). Catalysed by tryptophanyl-tRNA synthetase: trsA (KK9_0005).
* L-Valine => L-Valyl-tRNA(Val). ATP + L-Valine + tRNA(Val) <=> AMP + Diphosphate + L-Valyl-tRNA(Val) (R03665, EC 6.1.1.9). Catalysed by valyl-tRNA synthetase: valS (KK9_0771).
* L-Aspartate => L-Aspartyl-tRNA(Asp). tRNA(Asp) + L-Aspartate + ATP <=> L-Aspartyl-tRNA(Asp) + Diphosphate + AMP (R05577, EC 6.1.1.12). Catalysed by aspartyl-tRNA synthetase: aspS (KK9_0462).
* L-Glutamate => L-Glutamyl-tRNA(Glu). tRNA(Glu) + L-Glutamate + ATP <=> L-Glutamyl-tRNA(Glu) + Diphosphate + AMP (R05578, EC 6.1.1.17). Catalysed by glutamyl-tRNA synthetase: gltX (KK9_0376).
* L-Serine => L-Seryl-tRNA(Sec). ATP + L-Serine + tRNA(Sec) <=> AMP + Diphosphate + L-Seryl-tRNA(Sec) (R08218, EC 6.1.1.11). Catalysed by seryl-tRNA synthetase: serS.

Other genes on the map
* trnA (KK9_0440): tRNA-Ala [K14218]
* trnR (KK9_0480): tRNA-Arg [K14219]
* trnR (KK9_0779): tRNA-Arg [K14219]
* trnR (KK9_0635): tRNA-Arg [K14219]
* trnN (KK9_0657): tRNA-Asp [K14220]
* trnD (KK9_0664): tRNA-Asp [K14221]
* trnC (KK9_0201): tRNA-Cys [K14222]
* trnQ (KK9_0822): tRNA-Glu [K14223]
* trnG (KK9_0047): tRNA-Gly [K14225]
* trnG (KK9_0637): tRNA-Gly [K14225]
* trnH (KK9_0634): tRNA-His [K14226]
* trnI (KK9_0438): tRNA-Ile [K14227]
* trnL (KK9_0255): tRNA-Leu [K14228]
* trnL (KK9_0593): tRNA-Leu [K14228]
* trnL (KK9_0636): tRNA-Leu [K14228]
* trnL (KK9_0794): tRNA-Leu [K14228]
* trnK (KK9_0556): tRNA-Lys [K14229]
* trnK (KK9_0557): tRNA-Lys [K14229]
* trnM (KK9_0215): tRNA-Met [K14230]
* trnM (KK9_0645): tRNA-Met [K14230]
* trnM (KK9_0651): tRNA-Met [K14230]
* trnF (KK9_0205): tRNA-Phe [K14231]
* trnF (KK9_0206): tRNA-Phe [K14231]
* trnP (KK9_0778): tRNA-Pro [K14232]
* trnS (KK9_0481): tRNA-Ser [K14233]
* trnS (KK9_0477): tRNA-Ser [K14233]
* trnS (KK9_0478): tRNA-Ser [K14233]
* trnT (KK9_0405): tRNA-Thr [K14234]
* trnT (KK9_0742): tRNA-Thr [K14234]
* trnW (KK9_0403): tRNA-Trp [K14235]
* trnV (KK9_0722): tRNA-Val [K14237]

This pathway is Aminoacyl-tRNA biosynthesis - Borreliella garinii BgVir.
KEGG pathway bgb00970
Class: Genetic Information Processing > Translation
